iECBD_1354 (pascalaldo/bigg_models_data): Alternate Carbon source
Organism: an organism or community that the file does not name
3 reactions and 5 genes.

- Phosphoenolpyruvate [cytosol] + D Galactosamine [periplasm] => D Galactosamine 6 phosphate [cytosol] + Pyruvate [cytosol]. D Galactosamine transport via PEPPyr periplasm, encoded by ECBD_0606 and ECBD_0602 and ECBD_0601 and ECBD_0600.
- D Galactosamine 6 phosphate + H2O => D Tagatose 6 phosphate + Ammonium in the cytosol. N Acetyl D Galactosamine 6 phosphate isomerase (EC 3.5.99, 5.3.1.-), encoded by ECBD_0599.
- N Acetyl D galactosamine 6 phosphate + H2O => D Galactosamine 6 phosphate + Ammonium in the cytosol. D Galactosamine 6 phosphate isomerase, encoded by ECBD_0599.

Genes: ECBD_0599, ECBD_0606, ECBD_0602, ECBD_0601, ECBD_0600